output_orthofinder_from_IAI1 (PaulineGHG/aucomana): nicotine biosynthesis
Organism: an organism or community that the file does not name
3 reactions and 3 genes.

reaction | equation | compartment | EC | gene rule | PMID
L-ASPARTATE-OXID-RXN: quinolinate synthase, L-aspartate oxidase (B protein) subunit | L-aspartate + dioxygen => H+ + 2-iminosuccinate + hydrogen peroxide | cytosol | - | UTI89_C2896 | -
QUINOLINATE-SYNTHA-RXN: quinolinate synthase, subunit A | 2-iminosuccinate + glycerone phosphate => quinolinate + 2 H2O + phosphate | cytosol | - | UTI89_C0747 | -
QUINOPRIBOTRANS-RXN: quinolinate phosphoribosyltransferase | 5-phospho-α-D-ribose 1-diphosphate + quinolinate + 2 H+ => CO2 + β-nicotinate D-ribonucleotide + diphosphate | cytosol | - | UTI89_C0117 | -